A KEGG organism pathway
Organism: Lutaonella thermophila JCM 15069
The steps and any description are KEGG's general ones. This genome's genes are matched to them by orthology.
Only part of this genome's gene assignments is listed here.

[Reactions]
- (2S,4S)-4-Hydroxy-2,3,4,5-tetrahydrodipicolinate => 2,3,4,5-Tetrahydrodipicolinate. 2,3,4,5-Tetrahydrodipicolinate + NAD+ + H2O <=> (2S,4S)-4-Hydroxy-2,3,4,5-tetrahydrodipicolinate + NADH + H+ (R04198, EC 1.17.1.8). Catalysed by 4-hydroxy-tetrahydrodipicolinate reductase: dapB (JCM15069_13010).
- (2S,4S)-4-Hydroxy-2,3,4,5-tetrahydrodipicolinate => 2,3,4,5-Tetrahydrodipicolinate. 2,3,4,5-Tetrahydrodipicolinate + NADP+ + H2O <=> (2S,4S)-4-Hydroxy-2,3,4,5-tetrahydrodipicolinate + NADPH + H+ (R04199, EC 1.17.1.8). Catalysed by 4-hydroxy-tetrahydrodipicolinate reductase: dapB.
- Phosphoenolpyruvate => Pyruvate. ATP + Pyruvate <=> ADP + Phosphoenolpyruvate (R00200, EC 2.7.1.40). Catalysed by pyruvate kinase: pyk (JCM15069_06590).
- L-Methionine => S-Adenosyl-L-methionine. Orthophosphate + Diphosphate + S-Adenosyl-L-methionine <=> ATP + L-Methionine + H2O (R00177, EC 2.5.1.6). Catalysed by S-adenosylmethionine synthetase: metK (JCM15069_01440).
- Phenylpyruvate => L-Phenylalanine. L-Phenylalanine + 2-Oxoglutarate <=> Phenylpyruvate + L-Glutamate (R00694, EC 2.6.1.9). Catalysed by histidinol-phosphate aminotransferase: hisC (JCM15069_16220).
- 3-(4-Hydroxyphenyl)pyruvate => L-Tyrosine. L-Tyrosine + 2-Oxoglutarate <=> 3-(4-Hydroxyphenyl)pyruvate + L-Glutamate (R00734, EC 2.6.1.9). Catalysed by histidinol-phosphate aminotransferase: hisC.
- D-erythro-1-(Imidazol-4-yl)glycerol 3-phosphate => 3-(Imidazol-4-yl)-2-oxopropyl phosphate. D-erythro-1-(Imidazol-4-yl)glycerol 3-phosphate <=> 3-(Imidazol-4-yl)-2-oxopropyl phosphate + H2O (R03457, EC 4.2.1.19). Catalysed by imidazoleglycerol-phosphate dehydratase / histidinol-phosphatase: hisB (JCM15069_16210).
- 3-(Imidazol-4-yl)-2-oxopropyl phosphate => L-Histidinol phosphate. L-Histidinol phosphate + 2-Oxoglutarate <=> 3-(Imidazol-4-yl)-2-oxopropyl phosphate + L-Glutamate (R03243, EC 2.6.1.9). Catalysed by histidinol-phosphate aminotransferase: hisC.
- L-Histidinol phosphate => L-Histidinol. L-Histidinol phosphate + H2O <=> L-Histidinol + Orthophosphate (R03013, EC 3.1.3.15). Catalysed by imidazoleglycerol-phosphate dehydratase / histidinol-phosphatase: hisB.
- L-Aspartate => L-Asparagine. ATP + L-Aspartate + L-Glutamine + H2O <=> AMP + Diphosphate + L-Asparagine + L-Glutamate (R00578, EC 6.3.5.4). Catalysed by asparagine synthase (glutamine-hydrolysing): asnB_1 (JCM15069_11190).

The pathway described above: Biosynthesis of amino acids - Lutaonella thermophila JCM 15069
KEGG pathway ltp01230
Class: Pathway map
